CL_bin_4_pep (JianfengLiu1/Biohydrogen_GEMs_iMeta): Mannan Metabolism
Organism: an organism or community that the file does not name
3 reactions and 1 gene.
The model file names no subsystems; reactions are grouped by the subsystem or pathway that their identifiers have in BiGG, VMH, KEGG or MetaCyc, so a group may be only a fragment of its pathway.

1. Hydrolysis of galactomannan
   Galactomannan(n=4 repeat units mannose, alpha-1,4 man) + 3 H2O → D-Galactose + 3 D-Mannose  (cytosol)
   Genes: CL_bin_4_GM000258

2. Hydrolysis of glucomannan
   Glucomannan (n=4 repeat units, glc beta-1,4 man) + 3 H2O → D-Glucose + 3 D-Mannose  (cytosol)
   Genes: CL_bin_4_GM000258

3. Hydrolysis of glucomannan
   Glucomannan (n=6 repeat units, glc beta-1,4 man) + 5 H2O → 2 D-Glucose + 4 D-Mannose  (cytosol)
   Genes: CL_bin_4_GM000258